Generated by homology with MetaCyc database (JunGeng/Microbiota-D3): UDP-N-acetylmuramoyl-pentapeptide biosynthesis II (lysine-containing)
Organism: an organism or community that the file does not name
7 reactions and 7 genes.

- L-glutamate <-> D-glutamate in the system. glutamate racemase (EC 5.1.1.3), encoded by WP_009242435.1.
- ATP + UDP-N-acetyl-alpha-D-muramoyl-L-alanine + D-glutamate -> ADP + H+ + phosphate + UDP-N-acetyl-alpha-D-muramoyl-L-alanyl-D-glutamate in the system. UDP-N-acetylmuramoylalanine--D-glutamate ligase;UDP-N-acetylmuramoyl-L-alaninemdashD-glutamate ligase (EC 6.3.2.9), encoded by WP_004846513.1.
- ATP + 2 D-alanine -> ADP + D-alanyl-D-alanine + H+ + phosphate in the system. D-alanine-D-alanine ligase;D-alaninemdashD-alanine ligase;D-alanine--D-alanine ligase;D-alanine:D-alanine ligase (EC 6.3.2.4), encoded by WP_004847761.1.
- ATP + UDP-N-acetyl-alpha-D-muramoyl-L-alanyl-gamma-D-glutamyl-L-lysine + D-alanyl-D-alanine -> ADP + UDP-N-acetyl-alpha-D-muramoyl-L-alanyl-gamma-D-glutamyl-L-lysyl-D-alanyl-D-alanine + H+ + phosphate in the system. UDP-N-acetylmuramoyl-tripeptide--D-alanyl-D-alanine ligase (EC 6.3.2.10), encoded by WP_009242404.1.
- phosphoenolpyruvate + UDP-N-acetyl-alpha-D-glucosamine -> phosphate + UDP-N-acetyl-alpha-D-glucosamine-enolpyruvate in the system. UDP-N-acetylglucosamine 1-carboxyvinyltransferase;UDP-N-acetylglucosamine enolpyruvyl transferase (EC 2.5.1.7), encoded by WP_009242493.1.
- NADPH + H+ + UDP-N-acetyl-alpha-D-glucosamine-enolpyruvate -> NADP+ + UDP-N-acetyl-alpha-D-muramate in the system. UDP-N-acetylenolpyruvylglucosamine reductase;UDP-N-acetylenolpyruvoylglucosamine reductase (EC 1.3.1.98), encoded by WP_004847596.1.
- ATP + L-alanine + UDP-N-acetyl-alpha-D-muramate -> ADP + UDP-N-acetyl-alpha-D-muramoyl-L-alanine + H+ + phosphate in the system. UDP-N-acetylmuramatemdashL-alanine ligase;UDP-N-acetylmuramate--L-alanine ligase;UDP-N-acetylmuramoyl--L-alanine ligase (EC 6.3.2.8), encoded by WP_004846882.1.